A KEGG organism pathway
Organism: Enterococcus faecalis DENG1 (Prokaryotes > Bacteria > Bacilli > Enterococcus)
Projected from a reference pathway through KEGG orthologs, so not all of it need apply to this organism.

## Reactions
Enzyme N6-(dihydrolipoyl)lysine => Enzyme N6-(lipoyl)lysine. Enzyme N6-(dihydrolipoyl)lysine + NAD+ <=> Enzyme N6-(lipoyl)lysine + NADH + H+ (R07618, EC 1.8.1.4). Catalysed by dihydrolipoyl dehydrogenase: dld (DENG_01516), dld (DENG_01834).
4-Trimethylammoniobutanal => 4-Trimethylammoniobutanoate. 4-Trimethylammoniobutanal + NAD+ + H2O <=> 4-Trimethylammoniobutanoate + NADH + H+ (R03283, EC 1.2.1.3). Catalysed by aldehyde dehydrogenase (NAD+): DENG_00232.

Name of this pathway: Lysine degradation - Enterococcus faecalis DENG1
KEGG pathway efn00310
Class: Metabolism > Amino acid metabolism
